Organism: Bos taurus
Category: Metabolite Pathway / Metabolic
Propagated by homology from SMP0015335

## Summary
Phosphatidylethanolamines (PE) are a class of phospholipids that incorporate a phosphoric acid headgroup into a diacylglycerol backbone. They are the second most abundant phospholipid in eukaryotic cell membranes, and contrary to phosphatidylcholine, it is concentrated with phosphatidylserine in the cell membrane's inner leaflet. In the visualization, all enzymes that are dark green in colour are membrane-localized. The first pathway synthesizes phosphatidylethanolamine from ethanolamine via the Kennedy pathway. First, the cytosol-localized enzyme choline/ethanolamine kinase catalyzes the conversion of choline into phosphocholine. Second, choline-phosphate cytidylyltransferase, localized to the endoplasmic reticulum membrane, catalyzes the conversion of phosphocholine to CDP-choline. Last, choline/ethanolaminephosphotransferase catalyzes phosphatidylcholine biosynthesis from CDP-choline. It requires either magnesium or manganese ions as cofactors. Phosphatidylethanolamine is also synthesized from phosphatidylserine at the mitochondrial inner membrane by phosphatidylserine decarboxylase. Phosphatidylserine, itself, is synthesized using a base-exchange reaction with phosphatidylcholine. This reaction is catalyzed by phosphatidylserine synthase which is located in the endoplasmic reticulum membrane.

## Proteins
Phosphatidylserine decarboxylase proenzyme, mitochondrial (PISD, Q58DH2); Ethanolamine-phosphate cytidylyltransferase (PCYT2, Q5EA75); Choline kinase alpha (CHKA, F1MI39); Phosphatidylserine synthase 1 (PTDSS1, Q2KHY9); Ethanolaminephosphotransferase 1 (SELENOI, Q17QM4)

## Metabolites
Adenosine diphosphate; Adenosine triphosphate; CDP-Ethanolamine; Carbon dioxide; Choline; Cytidine monophosphate; Cytidine triphosphate; DG(18:3(6Z,9Z,12Z)/20:5(5Z,8Z,11Z,14Z,17Z)/0:0); Ethanolamine; Hydrogen Ion; L-Serine; O-Phosphoethanolamine; PC(18:3(6Z,9Z,12Z)/20:5(5Z,8Z,11Z,14Z,17Z)); PE(18:3(6Z,9Z,12Z)/20:5(5Z,8Z,11Z,14Z,17Z)); PS(18:3(6Z,9Z,12Z)/20:5(5Z,8Z,11Z,14Z,17Z)); Pyrophosphate

## Steps
1. PC(18:3(6Z,9Z,12Z)/20:5(5Z,8Z,11Z,14Z,17Z)) + L-Serine => Choline + PS(18:3(6Z,9Z,12Z)/20:5(5Z,8Z,11Z,14Z,17Z)); catalysed by Phosphatidylserine synthase 1 (PTDSS1); EC 2.7.8.-
2. Transport: PS(18:3(6Z,9Z,12Z)/20:5(5Z,8Z,11Z,14Z,17Z)) [Endoplasmic Reticulum Membrane] => PS(18:3(6Z,9Z,12Z)/20:5(5Z,8Z,11Z,14Z,17Z)) [Mitochondrial Inner Membrane]
3. PS(18:3(6Z,9Z,12Z)/20:5(5Z,8Z,11Z,14Z,17Z)) => Carbon dioxide + PE(18:3(6Z,9Z,12Z)/20:5(5Z,8Z,11Z,14Z,17Z)); catalysed by Phosphatidylserine decarboxylase proenzyme, mitochondrial (PISD)
4. Transport: PE(18:3(6Z,9Z,12Z)/20:5(5Z,8Z,11Z,14Z,17Z)) [Endoplasmic Reticulum Membrane] => PE(18:3(6Z,9Z,12Z)/20:5(5Z,8Z,11Z,14Z,17Z)) [Mitochondrial Inner Membrane]
5. Ethanolamine + Adenosine triphosphate => Adenosine diphosphate + Hydrogen Ion + O-Phosphoethanolamine; catalysed by Choline kinase alpha (CHKA); EC 2.7.1.82
6. Cytidine triphosphate + O-Phosphoethanolamine => CDP-Ethanolamine + Pyrophosphate; catalysed by Ethanolamine-phosphate cytidylyltransferase (PCYT2); EC 2.7.7.14
7. CDP-Ethanolamine + DG(18:3(6Z,9Z,12Z)/20:5(5Z,8Z,11Z,14Z,17Z)/0:0) => Cytidine monophosphate + PE(18:3(6Z,9Z,12Z)/20:5(5Z,8Z,11Z,14Z,17Z)); catalysed by Ethanolaminephosphotransferase 1 (SELENOI)

## Linked pathways
Phosphatidylcholine Biosynthesis via PC(18:3(6Z,9Z,12Z)/20:5(5Z,8Z,11Z,14Z,17Z))

## References
PMID 19393038, PMID 16305752, PMID 6859873

Pathway: Phosphatidylethanolamine Biosynthesis PE(18:3(6Z,9Z,12Z)/20:5(5Z,8Z,11Z,14Z,17Z)) (SMP0082471, PW083489)